One subsystem of Eggerthella_lenta_DSM11767 (turnbaughlab/2022_Elenta_metabolicReconstructions), a genome-scale metabolic model of Eggerthella lenta: 25 reactions and 30 genes.

reaction | equation | compartment | EC | gene rule | PMID
(R)-2,3-Dihydroxy-3-methylpentanoate:NADP+ oxidoreductase | (R)-2,3-Dihydroxy-3-methylpentanoate + NADP+ ⇌ (R)-3-Hydroxy-3-methyl-2-oxopentanoate + H+ + NADPH | cytosol | - | (Eggerthella_lenta_DSM11767.CDS.2392_CDS or Eggerthella_lenta_DSM11767.CDS.2392) or (Eggerthella_lenta_DSM11767.CDS.2392 or Eggerthella_lenta_DSM11767.CDS.2392_CDS) | -
(S)-2-Aceto-2-hydroxybutanoate isomerase | (S)-2-Aceto-2-hydroxybutanoate ⇌ (R)-3-Hydroxy-3-methyl-2-oxopentanoate | cytosol | - | (Eggerthella_lenta_DSM11767.CDS.2392_CDS or Eggerthella_lenta_DSM11767.CDS.2392) or (Eggerthella_lenta_DSM11767.CDS.2392 or Eggerthella_lenta_DSM11767.CDS.2392_CDS) | -
acyl-CoA dehydrogenase (Isobutiryl-CoA) | 2 isobutyryl-CoA(4-) + O2 → 2 2-Methylprop-2-enoyl-CoA + 2 H2O | cytosol | 1.3.99.2 | Eggerthella_lenta_DSM11767.CDS.2433_CDS or Eggerthella_lenta_DSM11767.CDS.2409 or Eggerthella_lenta_DSM11767.CDS.2409_CDS or Eggerthella_lenta_DSM11767.CDS.2433 | -
(2S)-alpha-Leucine 2,3-aminomutase | L-leucine ⇌ (3R)-beta-Leucine | cytosol | - | Eggerthella_lenta_DSM11767.CDS.2358 or Eggerthella_lenta_DSM11767.CDS.2358_CDS | -
dihydroxy-acid dehydratase (2,3-dihydroxy-3-methylbutanoate) | (R)-2,3-Dihydroxy-3-methylbutanoate → 3-methyl-2-oxobutanoate + H2O | cytosol | 4.2.1.9 | Eggerthella_lenta_DSM11767.CDS.2389_CDS or Eggerthella_lenta_DSM11767.CDS.2389 | -
3-methyl-2-oxobutanoate synthase | 3-Carboxy-3-hydroxy-4-methylpentanoate + CoA + H+ ⇌ 3-methyl-2-oxobutanoate + Acetyl-CoA + H2O | cytosol | - | Eggerthella_lenta_DSM11767.CDS.2402 or Eggerthella_lenta_DSM11767.CDS.2402_CDS | -
Valine Transaminase | 2-Oxoglutarate + L-valine ⇌ 3-methyl-2-oxobutanoate + L-glutamate | cytosol | 2.6.1.42, 2.6.1.6 | Eggerthella_lenta_DSM11767.CDS.3212 or Eggerthella_lenta_DSM11767.CDS.3212_CDS | -
Isoleucine Transaminase | 2-Oxoglutarate + L-isoleucine ⇌ 3-methyl-2-oxopentanoate + L-glutamate | cytosol | 2.6.1.42 | Eggerthella_lenta_DSM11767.CDS.3212 or Eggerthella_lenta_DSM11767.CDS.3212_CDS | -
2-oxoisovalerate dehydrogenase (acylating; 3-methyl-2-oxopentanoate) | 3-methyl-2-oxopentanoate + CoA + NAD+ → 2-methylbutanoyl-CoA(4-) + CO2 + NADH | cytosol | 1.2.1, 1.2.1.25 | - | -
(S)-2-methylbutanoyl-CoA:oxygen 2,3-oxidoreductase | 2 2-methylbutanoyl-CoA(4-) + O2 → 2 2-methylcrotonoyl-CoA(4-) + 2 H2O | cytosol | 1.3.99.2 | Eggerthella_lenta_DSM11767.CDS.2409 or Eggerthella_lenta_DSM11767.CDS.2433_CDS or Eggerthella_lenta_DSM11767.CDS.2409_CDS or Eggerthella_lenta_DSM11767.CDS.2433 | -
Leucine Transaminase | 2-Oxoglutarate + L-leucine ⇌ 4-methyl-2-oxopentanoate + L-glutamate | cytosol | 2.6.1.42, 2.6.1.6, 2.6.1.67 | Eggerthella_lenta_DSM11767.CDS.3212 or Eggerthella_lenta_DSM11767.CDS.3212_CDS | -
2-oxoisovalerate dehydrogenase (acylating; 4-methyl-2-oxopentaoate) | 4-methyl-2-oxopentanoate + CoA + NAD+ ⇌ CO2 + Isovaleryl-CoA + NADH | cytosol | 1.2.1, 1.2.1.25 | - | -
Dihydroxy-acid dehydratase (2,3-dihydroxy-3-methylpentanoate) | (R)-2,3-Dihydroxy-3-methylpentanoate → 3-methyl-2-oxopentanoate + H2O | cytosol | 4.2.1.9 | Eggerthella_lenta_DSM11767.CDS.2389_CDS or Eggerthella_lenta_DSM11767.CDS.2389 | -
(2R,3S)-3-methylmalate:NAD+ oxidoreductase | D-erythro-3-Methylmalate + NAD+ → 2-Oxobutanoate + CO2 + NADH | cytosol | - | Eggerthella_lenta_DSM11767.CDS.3268_CDS or Eggerthella_lenta_DSM11767.CDS.3268 | -
(S)-2-Aceto-2-hydroxybutanoate pyruvate-lyase (carboxylating) | 2-Oxobutanoate + Hydroxy ethyl Thiamin diphosphate ⇌ (S)-2-Aceto-2-hydroxybutanoate + Thiamine diphosphate | cytosol | - | (Eggerthella_lenta_DSM11767.CDS.2390_CDS or Eggerthella_lenta_DSM11767.CDS.2390) and (Eggerthella_lenta_DSM11767.CDS.2391_CDS or Eggerthella_lenta_DSM11767.CDS.2391) | -
pyruvatethiamin diphosphate acetaldehydetransferase | H+ + pyruvate + Thiamine diphosphate → CO2 + Hydroxy ethyl Thiamin diphosphate | cytosol | - | (Eggerthella_lenta_DSM11767.CDS.2391 or Eggerthella_lenta_DSM11767.CDS.2391_CDS) and (Eggerthella_lenta_DSM11767.CDS.2390_CDS or Eggerthella_lenta_DSM11767.CDS.2390) | -
2-Acetolactate pyruvate-lyase (carboxylating) | (S)-2-Acetolactate + Thiamine diphosphate ⇌ Hydroxy ethyl Thiamin diphosphate + pyruvate | cytosol | 2.2.1.6 | (Eggerthella_lenta_DSM11767.CDS.2391 or Eggerthella_lenta_DSM11767.CDS.2391_CDS) and (Eggerthella_lenta_DSM11767.CDS.2390 or Eggerthella_lenta_DSM11767.CDS.2390_CDS) | -
3-isopropylmalate dehydrogenase (EC 1.1.1.85) | 3-Carboxy-2-hydroxy-4-methylpentanoate + NAD+ ⇌ 3-Carboxy-4-methyl-2-oxopentanoate + H+ + NADH | cytosol | - | (Eggerthella_lenta_DSM11767.CDS.3268 or Eggerthella_lenta_DSM11767.CDS.3268_CDS) or (Eggerthella_lenta_DSM11767.CDS.3268_CDS or Eggerthella_lenta_DSM11767.CDS.3268) | -
2-Oxo-4-methyl-3-carboxypentanoate decarboxylation | 3-Carboxy-4-methyl-2-oxopentanoate + H+ → 4-methyl-2-oxopentanoate + CO2 | cytosol | 1.1.1.85 | Eggerthella_lenta_DSM11767.CDS.3268 or Eggerthella_lenta_DSM11767.CDS.3268_CDS | -
3-isopropylmalate dehydratase | 3-Carboxy-2-hydroxy-4-methylpentanoate ⇌ 2-Isopropylmaleate + H2O | cytosol | 4.2.1.33 | (Eggerthella_lenta_DSM11767.CDS.3267 or Eggerthella_lenta_DSM11767.CDS.3267_CDS) or (Eggerthella_lenta_DSM11767.CDS.3266_CDS or Eggerthella_lenta_DSM11767.CDS.3266) or ((Eggerthella_lenta_DSM11767.CDS.3267_CDS or Eggerthella_lenta_DSM11767.CDS.3267) and (Eggerthella_lenta_DSM11767.CDS.3266_CDS or Eggerthella_lenta_DSM11767.CDS.3266)) | -
2-isopropylmalate hydratase | 2-Isopropylmaleate + H2O ⇌ 3-Carboxy-3-hydroxy-4-methylpentanoate | cytosol | 4.2.1.33 | (Eggerthella_lenta_DSM11767.CDS.3267 or Eggerthella_lenta_DSM11767.CDS.3267_CDS) or (Eggerthella_lenta_DSM11767.CDS.3266 or Eggerthella_lenta_DSM11767.CDS.3266_CDS) or ((Eggerthella_lenta_DSM11767.CDS.3266 or Eggerthella_lenta_DSM11767.CDS.3266_CDS) and (Eggerthella_lenta_DSM11767.CDS.3267_CDS or Eggerthella_lenta_DSM11767.CDS.3267)) | -
ketol-acid reductoisomerase (2,3-dihydroxy-3-methylbutanoate) | (R)-2,3-Dihydroxy-3-methylbutanoate + NADP+ ⇌ (S)-2-Acetolactate + H+ + NADPH | cytosol | 1.1.1.383, 1.1.1.86 | (Eggerthella_lenta_DSM11767.CDS.2392 or Eggerthella_lenta_DSM11767.CDS.2392_CDS) or (Eggerthella_lenta_DSM11767.CDS.2392_CDS or Eggerthella_lenta_DSM11767.CDS.2392) | -
(S)-2-Acetolactate isomerase | (S)-2-Acetolactate ⇌ 2-Oxo-3-hydroxyisovalerate | cytosol | - | Eggerthella_lenta_DSM11767.CDS.2392 or Eggerthella_lenta_DSM11767.CDS.2392_CDS | -
ketol-acid reductoisomerase (2,3-dihydroxy-3-methylbutanoate) | (R)-2,3-Dihydroxy-3-methylbutanoate + NADP+ ⇌ 2-Oxo-3-hydroxyisovalerate + H+ + NADPH | cytosol | - | (Eggerthella_lenta_DSM11767.CDS.2392 or Eggerthella_lenta_DSM11767.CDS.2392_CDS) or (Eggerthella_lenta_DSM11767.CDS.2392_CDS or Eggerthella_lenta_DSM11767.CDS.2392) | -
(2R,3S)-2-methylmalyl-CoA hydro-lyase (2-methylfumaryl-CoA-forming) | L-erythro-3-Methylmalyl-CoA ⇌ H2O + H+ + Mesaconyl-CoA | cytosol | - | Eggerthella_lenta_DSM11767.CDS.2447 or Eggerthella_lenta_DSM11767.CDS.2417 or Eggerthella_lenta_DSM11767.CDS.2447_CDS or Eggerthella_lenta_DSM11767.CDS.1758 or Eggerthella_lenta_DSM11767.CDS.1758_CDS or Eggerthella_lenta_DSM11767.CDS.2417_CDS | -

Genes: Eggerthella_lenta_DSM11767.CDS.2392_CDS, Eggerthella_lenta_DSM11767.CDS.2392, Eggerthella_lenta_DSM11767.CDS.2402, Eggerthella_lenta_DSM11767.CDS.2402_CDS, Eggerthella_lenta_DSM11767.CDS.2390_CDS, Eggerthella_lenta_DSM11767.CDS.2390, Eggerthella_lenta_DSM11767.CDS.2391_CDS, Eggerthella_lenta_DSM11767.CDS.2391, Eggerthella_lenta_DSM11767.CDS.2409, Eggerthella_lenta_DSM11767.CDS.2433_CDS, Eggerthella_lenta_DSM11767.CDS.2409_CDS, Eggerthella_lenta_DSM11767.CDS.2433, Eggerthella_lenta_DSM11767.CDS.2358, Eggerthella_lenta_DSM11767.CDS.2358_CDS, Eggerthella_lenta_DSM11767.CDS.2389_CDS, Eggerthella_lenta_DSM11767.CDS.2389, Eggerthella_lenta_DSM11767.CDS.3212, Eggerthella_lenta_DSM11767.CDS.3212_CDS, Eggerthella_lenta_DSM11767.CDS.3268_CDS, Eggerthella_lenta_DSM11767.CDS.3268, Eggerthella_lenta_DSM11767.CDS.3267, Eggerthella_lenta_DSM11767.CDS.3267_CDS, Eggerthella_lenta_DSM11767.CDS.3266_CDS, Eggerthella_lenta_DSM11767.CDS.3266, Eggerthella_lenta_DSM11767.CDS.2447, Eggerthella_lenta_DSM11767.CDS.2417, Eggerthella_lenta_DSM11767.CDS.2447_CDS, Eggerthella_lenta_DSM11767.CDS.1758, Eggerthella_lenta_DSM11767.CDS.1758_CDS, Eggerthella_lenta_DSM11767.CDS.2417_CDS

Subsystem: Valine, leucine, and isoleucine metabolism